Pathway: Ubiquinone and other terpenoid-quinone biosynthesis - Curtobacterium sp. SGAir0471
KEGG pathway cug00130
Organism: Curtobacterium sp. SGAir0471 (Prokaryotes > Bacteria > Actinomycetota > Curtobacterium)
Projected from a reference pathway through KEGG orthologs, so not all of it need apply to this organism.
Class: Metabolism > Metabolism of cofactors and vitamins

[Menaquinone biosynthesis, chorismate (+ polyprenyl-PP) => menaquinol (module M00116, partly present)]
Step 1: Chorismate <=> Isochorismate (R01717, EC 5.4.4.2). Catalysed by menaquinone-specific isochorismate synthase: C1N91_11260.
Step 2: Isochorismate => 2-Succinyl-5-enolpyruvyl-6-hydroxy-3-cyclohexene-1-carboxylate. Isochorismate + 2-Oxoglutarate <=> 2-Succinyl-5-enolpyruvyl-6-hydroxy-3-cyclohexene-1-carboxylate + CO2 (R08165, EC 2.2.1.9). Catalysed by 2-succinyl-5-enolpyruvyl-6-hydroxy-3-cyclohexene-1-carboxylate synthase: menD (C1N91_11270).
Step 3: 2-Succinyl-5-enolpyruvyl-6-hydroxy-3-cyclohexene-1-carboxylate => (1R,6R)-6-Hydroxy-2-succinylcyclohexa-2,4-diene-1-carboxylate. Reaction R08166. No gene is listed for this step.
Step 4: (1R,6R)-6-Hydroxy-2-succinylcyclohexa-2,4-diene-1-carboxylate => 2-Succinylbenzoate. 2-Succinylbenzoate + H2O <=> (1R,6R)-6-Hydroxy-2-succinylcyclohexa-2,4-diene-1-carboxylate (R04031, EC 4.2.1.113). Catalysed by o-succinylbenzoate synthase: C1N91_11305.
Step 5: 2-Succinylbenzoate => 2-Succinylbenzoyl-CoA. ATP + 2-Succinylbenzoate + CoA <=> AMP + Diphosphate + 2-Succinylbenzoyl-CoA (R04030, EC 6.2.1.26). Catalysed by o-succinylbenzoate---CoA ligase: C1N91_11290.
Step 6: 2-Succinylbenzoyl-CoA <=> 1,4-Dihydroxy-2-naphthoyl-CoA. 2-Succinylbenzoyl-CoA <=> 1,4-Dihydroxy-2-naphthoyl-CoA + H2O (R07263, EC 4.1.3.36). Catalysed by naphthoate synthase: C1N91_11295.
Step 7: 1,4-Dihydroxy-2-naphthoyl-CoA => 1,4-Dihydroxy-2-naphthoate. Reaction R07262. No gene is listed for this step.
Step 8: 1,4-Dihydroxy-2-naphthoate + all-trans-Polyprenyl diphosphate => Demethylmenaquinol. all-trans-Polyprenyl diphosphate + 1,4-Dihydroxy-2-naphthoate <=> Demethylmenaquinol + Diphosphate + CO2 (R10757, EC 2.5.1.74). Catalysed by 1,4-dihydroxy-2-naphthoate polyprenyltransferase: C1N91_11285.
Step 9: Demethylmenaquinol => Menaquinol. Demethylmenaquinol + S-Adenosyl-L-methionine <=> Menaquinol + S-Adenosyl-L-homocysteine (R09736, EC 2.1.1.163). Catalysed by demethylmenaquinone methyltransferase / 2-methoxy-6-polyprenyl-1,4-benzoquinol methylase: C1N91_11255.

[Further reactions]
- 2-Methoxy-6-all-trans-polyprenyl-1,4-benzoquinol => 5-Methoxy-2-methyl-3-(all-trans-polyprenyl)benzene-1,4-diol. S-Adenosyl-L-methionine + 2-Methoxy-6-all-trans-polyprenyl-1,4-benzoquinol <=> S-Adenosyl-L-homocysteine + 5-Methoxy-2-methyl-3-(all-trans-polyprenyl)benzene-1,4-diol (R09737, EC 2.1.1.201). Catalysed by demethylmenaquinone methyltransferase / 2-methoxy-6-polyprenyl-1,4-benzoquinol methylase: C1N91_11255.
- 6-Amino-6-deoxyfutalosine => Futalosine. 6-Amino-6-deoxyfutalosine + H2O <=> Futalosine + Ammonia (R10695, EC 3.5.4.40). Catalysed by aminodeoxyfutalosine deaminase: C1N91_14270.
- Phylloquinone => Phylloquinol. Phylloquinone + NADH + H+ <=> Phylloquinol + NAD+ (R03816, EC 1.6.5.2). Catalysed by NAD(P)H dehydrogenase (quinone): C1N91_09390; NAD(P)H dehydrogenase (quinone): C1N91_00275.
- Menaquinone => Menaquinol. Menaquinone + H+ + NADH <=> Menaquinol + NAD+ (R02964, EC 1.6.5.2). Catalysed by NAD(P)H dehydrogenase (quinone): C1N91_09390; NAD(P)H dehydrogenase (quinone): C1N91_00275.
- 2-Polyprenyl-6-methoxy-1,4-benzoquinone + S-Adenosyl-L-methionine <=> 2-Polyprenyl-3-methyl-6-methoxy-1,4-benzoquinone + S-Adenosyl-L-homocysteine (R08774). Catalysed by demethylmenaquinone methyltransferase / 2-methoxy-6-polyprenyl-1,4-benzoquinol methylase: C1N91_11255.
